# Inositol phosphate metabolism - Halomonas sp. MS1
KEGG pathway hams00562
Organism: Halomonas sp. MS1 (Prokaryotes > Bacteria > other Gammaproteobacteria > Halomonas)
Projected from a reference pathway through KEGG orthologs, so not all of it need apply to this organism.
Only part of this genome's gene assignments is listed here.
Class: Metabolism > Carbohydrate metabolism

Reactions
  myo-Inositol <=> 2,4,6/3,5-Pentahydroxycyclohexanone. myo-Inositol + NAD+ <=> 2,4,6/3,5-Pentahydroxycyclohexanone + NADH + H+ (R01183, EC 1.1.1.18). Catalysed by myo-inositol 2-dehydrogenase / D-chiro-inositol 1-dehydrogenase: iolG (NF683_04710).
  2,4,6/3,5-Pentahydroxycyclohexanone <=> 3D-3,5/4-Trihydroxycyclohexane-1,2-dione. 2,4,6/3,5-Pentahydroxycyclohexanone <=> 3D-3,5/4-Trihydroxycyclohexane-1,2-dione + H2O (R02782, EC 4.2.1.44). Catalysed by inosose dehydratase: iolE (NF683_04670).
  2-Deoxy-5-keto-D-gluconic acid => 2-Deoxy-5-keto-D-gluconic acid 6-phosphate. 2-Deoxy-5-keto-D-gluconic acid + ATP <=> 2-Deoxy-5-keto-D-gluconic acid 6-phosphate + ADP (R05661, EC 2.7.1.92). Catalysed by 5-dehydro-2-deoxygluconokinase: iolC (NF683_04680).
  3-Oxopropanoate => Acetyl-CoA. 3-Oxopropanoate + CoA + NAD+ <=> Acetyl-CoA + CO2 + NADH + H+ (R00705, EC 1.2.1.18, 1.2.1.27). Catalysed by malonate-semialdehyde dehydrogenase (acetylating) / methylmalonate-semialdehyde dehydrogenase: NF683_04665.
  3-Oxopropanoate => Acetyl-CoA. 3-Oxopropanoate + CoA + NADP+ <=> Acetyl-CoA + CO2 + NADPH + H+ (R00706, EC 1.2.1.18). Catalysed by malonate-semialdehyde dehydrogenase (acetylating) / methylmalonate-semialdehyde dehydrogenase: NF683_04665.
  Glycerone phosphate => D-Glyceraldehyde 3-phosphate. D-Glyceraldehyde 3-phosphate <=> Glycerone phosphate (R01015, EC 5.3.1.1). Catalysed by triosephosphate isomerase (TIM): tpiA (NF683_08880).
  1D-chiro-Inositol <=> 1-Keto-D-chiro-inositol. 1D-chiro-Inositol + NAD+ <=> 1-Keto-D-chiro-inositol + NADH + H+ (R09951, EC 1.1.1.369). Catalysed by myo-inositol 2-dehydrogenase / D-chiro-inositol 1-dehydrogenase: iolG.
